Lysine metabolism in Salmonella enterica subsp enterica serovar Agona str 65 H 72
Subsystem of AGORA2 Salmonella enterica subsp enterica serovar Agona str 65 H 72, a genome-scale metabolic model of Salmonella enterica subsp enterica serovar Agona str 65 H 72, version 2.01. It holds 22 reactions and 24 genes.

1. 2-oxodipate:lipoamide 2-oxidoreductase(decarboxylating and acceptor-succinylating)
   2-oxoadipate(2-) + CoA + NAD+ → CO2 + glutaryl-CoA(5-) + NADH  (cytosol)
   Genes: WP_000972961.1

2. Lysine biosynthesis AAA pathway 2/AcetylCoA to Lysine
   N2-Acetyl-L-aminoadipyl-delta-phosphate + NADPH → N2-Acetyl-L-aminoadipate semialdehyde + NADP+ + phosphate  (cytosol)
   Genes: SA65_RS13705 or WP_001289141.1 or WP_000799940.1

3. N2-(D-1-carboxylethyl)-L-lysine:NADP+ oxidoreductase (L-lysine-forming)
   H2O + Lysopine + NADP+ ⇌ H+ + L-lysine + NADPH + Pyruvate  (cytosol)
   Genes: SA65_RS19395 or WP_000412193.1

4. Lysine 2,3-aminomutase (EC 5.4.3.2)
   L-lysine ⇌ (3S)-3,6-Diaminohexanoate  (cytosol)
   Genes: SA65_RS22485

5. lysine decarboxylase, EC 4.1.1.18
   H+ + L-lysine → 1,5-Diaminopentane + CO2  (cytosol)
   Genes: (WP_001278580.1 or WP_000978690.1) or SA65_RS18255 or SA65_RS27330

6. Cadaverine aminotranferase
   1,5-Diaminopentane + 2-Oxoglutarate → L-glutamate + H2O + H+ + Piperideine  (cytosol)

7. 5-aminopentanoate:2-oxoglutarate aminotransferase, EC 2.6.1.48
   5-Aminopentanoate + 2-Oxoglutarate ⇌ L-glutamate + 5-Oxopentanoate  (cytosol)

8. succinyldiaminopimelate transaminase, EC 2.6.1.17
   2-Oxoglutarate + N-Succinyl-LL-2,6-diaminoheptanedioate ⇌ L-glutamate + N-Succinyl-2-L-amino-6-oxoheptanedioate  (cytosol)
   Genes: 1265671.3.3039_8.peg

9. glutarate-semialdehyde:NAD+ oxidoreductase, EC 1.2.1.20
   H2O + NAD+ + 5-Oxopentanoate ⇌ Glutarate + 2 H+ + NADH  (cytosol)

10. glutaryl-CoA synthetase, EC 6.2.1.6
   ATP + CoA + Glutarate → ADP + glutaryl-CoA(5-) + phosphate  (cytosol)

11. Piperideine dehydrogenase, EC 1.5.1
   2 H2O + NAD+ + Piperideine → 5-Aminopentanoate + H+ + NADH  (cytosol)

12. Lysine racemase
   L-lysine ⇌ D-lysine  (cytosol)
   Genes: SA65_RS26285 or SA65_RS17425

13. D-2,6-Diaminohexanoic acid 5,6-aminomutase
   D-lysine ⇌ 2,5-Diaminohexanoate  (cytosol)
   Genes: WP_000045270.1

14. 4-hydroxy-tetrahydrodipicolinate synthase
   L-Aspartate 4-semialdehyde + Pyruvate ⇌ 4-hydroxy-tetrahydrodipicolinate + H2O + H+  (cytosol)
   Genes: 1265671.3.2414.peg

15. 4-hydroxy-tetrahydrodipicolinate reductase
   4-hydroxy-tetrahydrodipicolinate + H+ + NADH ⇌ H2O + NAD+ + 2,3,4,5-Tetrahydrodipicolinate  (cytosol)
   Genes: 1265671.3.557.peg

16. tetrahydrodipicolinate succinylase, EC 2.3.1.117
   H2O + Succinyl-CoA + 2,3,4,5-Tetrahydrodipicolinate → CoA + N-Succinyl-2-L-amino-6-oxoheptanedioate  (cytosol)
   Genes: 1265671.3.4513.peg

17. N-acetyl-L,L-diaminopimelate deacetylase, EC 3.5.1.47
   H2O + N6-Acetyl-LL-2,6-diaminoheptanedioate ⇌ LL-2,6-Diaminoheptanedioate + Acetate  (cytosol)
   Genes: 1265671.3.4352_17.peg

18. diaminopimelate epimerase, EC 5.1.1.7
   LL-2,6-Diaminoheptanedioate ⇌ meso-2,6-Diaminoheptanedioate  (cytosol)
   Genes: SA65_RS26455 or WP_001160671.1

19. diaminopimelate decarboxylase, EC 4.1.1.20
   meso-2,6-Diaminoheptanedioate + H+ → CO2 + L-lysine  (cytosol)
   Genes: 1265671.3.4618_21.peg

20. HMR 6975, EC 2.1.1.43
   S-Adenosyl-L-methionine + Peptidyl-L-lysine → Protein N6-Methyl-L-Lysine + S-Adenosyl-L-homocysteine  (cytosol)
   Genes: SA65_RS12100

21. S-Adenosyl-L-Methionine:Cytochrome-C-L-Lysine N6-Methyltransferase, EC 2.1.1.43
   Protein N6-Methyl-L-Lysine + S-Adenosyl-L-methionine → Protein N6,N6-dimethyl-L-lysine + S-Adenosyl-L-homocysteine  (cytosol)
   Genes: SA65_RS12100

22. succinyl-diaminopimelate desuccinylase, EC 3.5.1.18
   H2O + N-Succinyl-LL-2,6-diaminoheptanedioate → LL-2,6-Diaminoheptanedioate + Succinate  (cytosol)
   Genes: 1265671.3.2408.peg